A. rectalis H1 (complicatedZ/CGP): Cysteine and methionine metabolism
Organism: an organism or community that the file does not name
13 reactions and 14 genes.
The model file names no subsystems; reactions are grouped by the subsystem or pathway that their identifiers have in BiGG, VMH, KEGG or MetaCyc, so a group may be only a fragment of its pathway.

reaction | equation | compartment | EC | gene rule | PMID
rxn00423_c0: acetyl-CoA:L-serine O-acetyltransferase | Acetyl-CoA + L-Serine => CoA + O-Acetyl-L-serine | cytosol | 2.3.1.30 | GPLKCEIE_01859 | -
rxn00649_c0: O3-acetyl-L-serine:hydrogen-sulfide 2-amino-2-carboxyethyltransferase | H2S + O-Acetyl-L-serine => Acetate + L-Cysteine | cytosol | 2.5.1.47, 2.5.1.65 | GPLKCEIE_00582 or GPLKCEIE_02737 | -
rxn00647_c0: L-Cysteine:2-oxoglutarate aminotransferase | 2-Oxoglutarate + L-Cysteine <=> L-Glutamate + Mercaptopyruvate | cytosol | 2.6.1.1, 2.6.1.3 | GPLKCEIE_00823 or GPLKCEIE_03426 or GPLKCEIE_03174 | -
rxn15395_c0: O-Succinyl-L-homoserine succinate-lyase (adding cysteine) | L-Cysteine + O-Succinyl-L-homoserine <=> Succinate + H+ + (2R)-2-azaniumyl-4-{[(2R)-2-azaniumyl-2-carboxylatoethyl]sulfanyl}butanoate | cytosol | 2.5.1.48, 4.2.99.9 | GPLKCEIE_01665 or GPLKCEIE_01072 or GPLKCEIE_01084 | -
rxn06078_c0: O-acetyl-L-homoserine acetate-lyase (L-homocysteine forming) | H2S2O3 + O-Acetyl-L-homoserine + trdrd => Acetate + H+ + Sulfite + Homocysteine + trdox | cytosol | - | GPLKCEIE_01665 or GPLKCEIE_01072 or GPLKCEIE_01084 | -
rxn00693_c0: 5-Methyltetrahydrofolate:L-homocysteine S-methyltransferase | Homocysteine + 5-Methyltetrahydrofolate <=> L-Methionine + Tetrahydrofolate | cytosol | 2.1.1.13 | GPLKCEIE_01659 | -
rxn00126_c0: ATP:L-methionine S-adenosyltransferase | H2O + ATP + L-Methionine => Phosphate + PPi + S-Adenosyl-L-methionine + H+ | cytosol | 2.5.1.6 | GPLKCEIE_00717 | -
rxn00143_c0: S-Adenosyl-L-homocysteine homocysteinylribohydrolase | H2O + S-Adenosyl-homocysteine <=> Adenine + S-Ribosylhomocysteine | cytosol | 3.2.2.9 | GPLKCEIE_02845 | -
rxn01021_c0: Methylthioadenosine methylthioribohydrolase | H2O + 5-Methylthioadenosine <=> Adenine + 5-Methylthio-D-ribose | cytosol | 3.2.2.16, 3.2.2.9 | GPLKCEIE_02845 and GPLKCEIE_02845 | -
rxn00952_c0: O-acetyl-L-homoserine:hydrogen sulfide S-(3-amino-3-carboxypropyl)transferase | H2S + O-Acetyl-L-homoserine => Acetate + Homocysteine | cytosol | 2.5.1.49, 4.2.99.10 | GPLKCEIE_01665 or GPLKCEIE_01072 or GPLKCEIE_01084 | -
rxn01406_c0: S-Adenosylmethioninamine:putrescine 3-aminopropyltransferase | Putrescine + S-Adenosylmethioninamine => H+ + 5-Methylthioadenosine + Spermidine | cytosol | 2.5.1.16 | GPLKCEIE_03509 | -
rxn01304_c0: Succinyl-CoA:L-homoserine O-succinyltransferase | Succinyl-CoA + L-Homoserine => CoA + O-Succinyl-L-homoserine | cytosol | 2.3.1.46 | GPLKCEIE_02425 | -
rxn05957_c0: O4-succinyl-L-homoserine:hydrogen sulfide S-(3-amino-3-carboxypropyl)transferase | H2S + O-Succinyl-L-homoserine => Succinate + Homocysteine | cytosol | 2.5.1.-, 2.5.1.48 | GPLKCEIE_01665 or GPLKCEIE_01072 or GPLKCEIE_01084 | -

Genes: GPLKCEIE_01859, GPLKCEIE_02845, GPLKCEIE_00582, GPLKCEIE_02737, GPLKCEIE_01665, GPLKCEIE_01072, GPLKCEIE_01084, GPLKCEIE_00717, GPLKCEIE_00823, GPLKCEIE_03426, GPLKCEIE_03174, GPLKCEIE_01659, GPLKCEIE_03509, GPLKCEIE_02425